Pathway: Nitrogen cycle - Leptospira gorisiae
KEGG pathway lgor01310
Organism: Leptospira gorisiae (Prokaryotes > Bacteria > Spirochaetota > Leptospira)
The steps and any description are KEGG's general ones. This genome's genes are matched to them by orthology.
Only part of this genome's gene assignments is listed here.
Class: Pathway map

Reactions
* Nitrite => Ammonia. Ammonia + 3 NAD+ + 2 H2O <=> Nitrite + 3 NADH + 3 H+ (R00787, EC 1.7.1.15). Catalysed by nitrite reductase (NADH) small subunit: nirD (AB3N59_01265).
